mcadre_results (LewisLabUCSD/iCHO3K): Heme Biosynthesis
Organism: Homo sapiens
10 reactions and 8 genes.

- 5-Amino-4-oxopentanoate [cytosol] <=> 5-Amino-4-oxopentanoate [mitochondrion]. 5-Aminolevulinate mitochondrial transport, no gene assigned.
- L-Ascorbate + 2 Fe3+ => Dehydroascorbate + 2 Fe2+ + 2 H+ in the extracellular space. Fe(III) reduction (ascorbate), encoded by CYBRD1.
- 2 5-Amino-4-oxopentanoate => 2 H2O + H+ + Porphobilinogen in the cytosol. porphobilinogen synthase (EC 4.2.1.24), encoded by (ALAD) or (ALAD).
- H2O + 4 Porphobilinogen => Hydroxymethylbilane + 4 Ammonium in the cytosol. hydroxymethylbilane synthase (EC 2.5.1.61, 4.3.1.8), encoded by HMBS.
- Hydroxymethylbilane => H2O + Uroporphyrinogen III in the cytosol. uroporphyrinogen-III synthase (EC 4.2.1.75), encoded by UROS.
- 4 H+ + Uroporphyrinogen III => 4 CO2 + Coproporphyrinogen III in the cytosol. uroporphyrinogen decarboxylase (uroporphyrinogen III) (EC 4.1.1.37), encoded by UROD.
- Coproporphyrinogen III + 2 H+ + O2 => 2 CO2 + 2 H2O + Protoporphyrinogen IX in the cytosol. coproporphyrinogen oxidase (O2 required) (EC 1.3.3.3), encoded by CPOX.
- Protoporphyrinogen IX [cytosol] <=> Protoporphyrinogen IX [mitochondrion]. protoporphyrinogen IX mitochondrial transport, no gene assigned.
- 3 O2 + 2 Protoporphyrinogen IX => 6 H2O + 2 Protoporphyrin in the mitochondrion. protoporphyrinogen oxidase, mitochondrial (EC 1.3.3.4), encoded by PPOX.
- Fe2+ + Protoporphyrin => 2 H+ + Protoheme in the mitochondrion. Ferrochelatase, mitochondrial (EC 4.99.1.1), encoded by (FECH) or (FECH).